fatty acid elongation -- saturated in an organism or community that the file does not name
Subsystem of Unified Creole Potato Metabolic Model (oquinterol/GEMs-Phureja-Creole), a genome-scale metabolic model of an organism or community that the file does not name. It holds 6 reactions and 10 genes.
The model file names no subsystems; reactions are grouped by the subsystem or pathway that their identifiers have in BiGG, VMH, KEGG or MetaCyc, so a group may be only a fragment of its pathway.

reaction | equation | compartment | EC | gene rule | PMID
rxn18935_d0: (3R)-3-hydroxybutanoyl-[acyl-carrier protein] hydro-lyase (but-2-enoyl-[acyl-carrier protein]-forming) | Beta-3-hydroxybutyryl-ACPs ⇌ H2O + Crotonyl-ACPs | d0 | 4.2.1.58 | - | -
rxn18936_d0: (3R)-3-hydroxyoctanoyl-[acyl-carrier protein] hydro-lyase (oct-2-enoyl-[acyl-carrier protein]-forming) | 3-Hydroxy-octanoyl-ACPs ⇌ H2O + (2E)-Octenoyl-[acp] | d0 | 4.2.1.59 | g23724.t1 | -
rxn25661_d0: 3-oxo-cis-vaccenoyl-[acyl-carrier protein] reductase | NADP + (R)-3-hydroxy-cis-vacc-11-enoyl-[acp] ⇌ NADPH + H+ + 3-oxo-cis-vaccenoyl-ACPs | d0 | 1.1.1.100 | g101092.t1 or g101193.t1 or g10620.t1 or g121362.t1 or g121363.t1 or g13671.t1 or g46375.t1 or g71409.t1 or g71449.t1 | -
rxn25662_d0: 3-hydroxy-cis-vaccenoyl-[acyl-carrier protein] dehydratase | (R)-3-hydroxy-cis-vacc-11-enoyl-[acp] ⇌ H2O + a ( 2-trans-11-cis)-octadeca-2,11-dienoyl-[acyl-carrier protein] | d0 | 4.2.1.61 | - | -
rxn25718_d0: 3-oxo-stearoyl-[acyl-carrier protein] reductase | NADP + O-(S-3R-hydroxyoctadecanoylpantetheine-4'-phosphoryl)-L-serine residue ⇌ NADPH + H+ + 3-Oxostearoyl-[acp] | d0 | 1.1.1.100 | g101092.t1 or g101193.t1 or g10620.t1 or g121362.t1 or g121363.t1 or g13671.t1 or g46375.t1 or g71409.t1 or g71449.t1 | -
rxn25719_d0: 3-hydroxystearoyl-[acyl-carrier protein] dehydratase | O-(S-3R-hydroxyoctadecanoylpantetheine-4'-phosphoryl)-L-serine residue ⇌ H2O + (2E)-Octadecenoyl-[acp] | d0 | 4.2.1.59 | g23724.t1 | -